One subsystem of Generated by homology with MetaCyc database (JunGeng/Microbiota-D3), a genome-scale metabolic model of Ruminococcus bromii: 4 reactions and 4 genes.

1. IMP dehydrogenase;inosine-5'-monophosphate dehydrogenase;inosine 5'-monophosphate dehydrogenase, EC 1.1.1.205
   IMP + NAD+ + H2O <-> NADH + H+ + XMP  (system)
   Genes: WP_092975358.1
   Rhea 11711; KEGG R01130

2. GMP synthase;xanthosine-5'-phosphate:L-glutamine amido-ligase (AMP-forming), EC 6.3.5.2
   ATP + L-glutamine + H2O + XMP -> AMP + L-glutamate + GMP + diphosphate + 2 H+  (system)
   Genes: WP_092977614.1
   Rhea 11681; KEGG R01231

3. GMP kinase;guanylate kinase, EC 2.7.4.8
   ATP + GMP <-> ADP + GDP  (system)
   Genes: WP_092978860.1
   Rhea 20780; KEGG R00332

4. GDP kinase, EC 2.7.4.6
   ATP + GDP -> ADP + GTP  (system)
   Genes: WP_092978938.1
   Rhea 27687; KEGG R00330

Subsystem: guanosine ribonucleotides de novo biosynthesis